# Glycerolipid metabolism - Listeria monocytogenes La111 (serotype 1/2a)
KEGG pathway lmoe00561
Organism: Listeria monocytogenes La111 (serotype 1/2a) (Prokaryotes > Bacteria > Bacilli > Listeria)
Derived from the reference map by orthology, which does not show that the pathway is active here.
Class: Metabolism > Lipid metabolism

Reactions
1-Acyl-sn-glycerol 3-phosphate => Phosphatidate. Phosphatidate + CoA <=> 1-Acyl-sn-glycerol 3-phosphate + Acyl-CoA (R02241, EC 2.3.1.51). Catalysed by 1-acyl-sn-glycerol-3-phosphate acyltransferase: BN418_1945.
Glycerol => sn-Glycerol 3-phosphate. ATP + Glycerol <=> ADP + sn-Glycerol 3-phosphate (R00847, EC 2.7.1.30). Catalysed by glycerol kinase: BN418_1247, BN418_1801.
Acyl phosphate + sn-Glycerol 3-phosphate => 1-Acyl-sn-glycerol 3-phosphate. Acyl phosphate + sn-Glycerol 3-phosphate <=> 1-Acyl-sn-glycerol 3-phosphate + Orthophosphate (R12241, EC 2.3.1.275). Catalysed by acyl phosphate:glycerol-3-phosphate acyltransferase: BN418_1519.
1,2-Diacyl-sn-glycerol => Phosphatidate. ATP + 1,2-Diacyl-sn-glycerol <=> ADP + Phosphatidate (R02240, EC 2.7.1.107). Catalysed by diacylglycerol kinase (ATP): BN418_2104.
Diglucosyldiacylglycerol => Glycerophosphoglycoglycerolipid. Phosphatidylglycerol + Diglucosyldiacylglycerol <=> 1,2-Diacyl-sn-glycerol + Glycerophosphoglycoglycerolipid (R05081, EC 2.7.8.20). Catalysed by lipoteichoic acid synthase: BN418_1126.
1,2-Diacyl-sn-glycerol => 1,2-Diacyl-3-alpha-D-glucosyl-sn-glycerol. UDP-glucose + 1,2-Diacyl-sn-glycerol <=> UDP + 1,2-Diacyl-3-alpha-D-glucosyl-sn-glycerol (R10850, EC 2.4.1.337). Catalysed by 1,2-diacylglycerol 3-alpha-glucosyltransferase: BN418_3022.
alpha-Kojibiosyldiacylglycerol => Glycerophosphoglycoglycerolipid. Phosphatidylglycerol + alpha-Kojibiosyldiacylglycerol <=> 1,2-Diacyl-sn-glycerol + Glycerophosphoglycoglycerolipid (R10849, EC 2.7.8.20). Catalysed by lipoteichoic acid synthase: BN418_1126.
Glycerol <=> Glycerone. Glycerol + NAD+ <=> Glycerone + NADH + H+ (R01034, EC 1.1.1.6). Catalysed by glycerol dehydrogenase: BN418_0385.
Glycerone => Glycerone phosphate. Phosphoenolpyruvate + Glycerone <=> Pyruvate + Glycerone phosphate (R01012, EC 2.7.1.121). Catalysed by phosphoenolpyruvate---glycerone phosphotransferase subunit DhaK: BN418_0389, BN418_3185; phosphoenolpyruvate---glycerone phosphotransferase subunit DhaL: BN418_0388, BN418_3188; phosphoenolpyruvate---glycerone phosphotransferase subunit DhaM: BN418_3189.
D-Glycerate => 2-Phospho-D-glycerate. D-Glycerate + ATP <=> 2-Phospho-D-glycerate + ADP (R08572, EC 2.7.1.165). Catalysed by glycerate 2-kinase: BN418_3237, BN418_3357.
Acyl-[acyl-carrier protein] => Acyl phosphate. Acyl-[acyl-carrier protein] + Orthophosphate <=> Acyl phosphate + Acyl-carrier protein (R12240, EC 2.3.1.274). Catalysed by phosphate acyltransferase: BN418_2176.
